Glycine, serine, alanine, and threonine metabolism in Bacteroides thetaiotaomicron
Subsystem of M_Bacteroides_thetaiotaomicron_VPI_5482 (IdunBurgos/SteadierCom-Case-Studies), a genome-scale metabolic model of Bacteroides thetaiotaomicron. It holds 3 reactions and 5 genes.
The model file names no subsystems; reactions are grouped by the subsystem or pathway that their identifiers have in BiGG, VMH, KEGG or MetaCyc, so a group may be only a fragment of its pathway.

1. aspartate kinase, irreversible
   L-aspartate + ATP → 4-Phospho-L-aspartate + ADP  (cytoplasm)
   Genes: 226186.12.1410.peg or 226186.12.1952.peg or 226186.12.2463.peg

2. homoserine dehydrogenase (NADH), EC 1.1.1.3
   L-homoserine + NAD+ ⇌ L-Aspartate 4-semialdehyde + H+ + NADH  (cytoplasm)
   Genes: 226186.12.2463_1.peg

3. Threonine aldolase
   L-threonine → Acetaldehyde + Glycine  (cytoplasm)
   Genes: 226186.12.1863.peg

Genes: 226186.12.1410.peg, 226186.12.1952.peg, 226186.12.2463.peg, 226186.12.2463_1.peg, 226186.12.1863.peg